Path2Models BMID000000141496: Glutathione metabolism
Organism: Leadbetterella byssophila (strain DSM 17132 / KACC 11308 / 4M15)
16 reactions and 14 genes.
The model assigns no subsystems; reactions are grouped by the KEGG pathway of their KEGG reaction, so a group may be only a fragment of its pathway. Arrows are two-way because the pipeline did not curate directions.

1. (5-Glutamyl)-peptide:amino-acid 5-glutamyltransferase (MNXR48635_i), EC 2.3.2.2
   H2O + R-S-Glutathione <=> H(+) + R-S-Cysteinylglycine + L-glutamate  (intracellular)
   Genes: Lbys_2774 or Lbys_3060
   KEGG R03916

2. R04951 (MNXR15854_i), EC 3.4.11.1, 3.4.11.2, 3.4.11.23, 3.4.13.-
   H2O + R-S-Cysteinylglycine <=> S-alkyl-L-cysteine + glycine  (intracellular)
   Genes: Lbys_0469 or Lbys_2573
   KEGG R04951

3. L-cysteinylglycine dipeptidase (MNXR718_i), EC 3.4.11.1, 3.4.11.2, 3.4.11.23, 3.4.13.-, 3.4.13.18, 3.4.13.3
   H2O + L-cysteinylglycine <=> glycine + L-cysteine zwitterion  (intracellular)
   Genes: Lbys_0469 or Lbys_2573 or MetaCyc_GHFA_2612_MONOMER
   KEGG R00899

4. L-glutamate:L-cysteine gamma-ligase (ADP-forming) (MNXR32879_i), EC 6.3.2.2
   H(+) + L-gamma-glutamyl-L-cysteinate(1-) + ADP + phosphate <=> ATP + L-cysteine zwitterion + L-glutamate  (intracellular)
   Genes: MetaCyc_GHFA_1150_MONOMER
   KEGG R00894

5. glutathione gamma-glutamylaminopeptidase (MNXR31648_i), EC 2.3.2.2, 3.4.11.4, 3.4.19.13
   H2O + glutathione <=> L-cysteinylglycine + L-glutamate  (intracellular)
   Genes: Lbys_2774 or Lbys_3060
   KEGG R00494

6. glutathione:L-amino-acid 5-glutamyltransferase (MNXR54737_i), EC 2.3.2.2
   H(+) + an L-amino acid + glutathione <=> 5-L-glutamyl amino acid + L-cysteinylglycine  (intracellular)
   Genes: Lbys_2774 or Lbys_3060 or MetaCyc_GHFA_2814_MONOMER or MetaCyc_GHFA_3109_MONOMER
   KEGG R01262

7. (5-L-Glutamyl)-L-amino-acid 5-glutamyltransferase (cyclizing) (MNXR54280_i), EC 2.3.2.4
   H(+) + an L-amino acid + 5-oxo-L-prolinate <=> 5-L-glutamyl amino acid  (intracellular)
   KEGG R03749

8. 5-oxo-L-proline amidohydrolase (ATP-hydrolysing) (MNXR33124_i), EC 3.5.2.9
   2 H2O + ATP + 5-oxo-L-prolinate <=> H(+) + ADP + L-glutamate + phosphate  (intracellular)
   KEGG R00251

9. gamma-L-glutamyl-L-cysteine:glycine ligase (ADP-forming) (MNXR2832_i), EC 6.3.2.3
   H(+) + glutathione + ADP + phosphate <=> glycine + ATP + L-gamma-glutamyl-L-cysteinate(1-)  (intracellular)
   Genes: MetaCyc_GHFA_1151_MONOMER
   KEGG R00497

10. glutathione:hydrogen-peroxide oxidoreductase (MNXR2828_i), EC 1.11.1.9
   hydrogen peroxide + 2 glutathione <=> glutathione disulfide(2-) + 2 H2O  (intracellular)
   Genes: Lbys_1247
   KEGG R00274

11. Isocitrate:NADP+ oxidoreductase (decarboxylating) (MNXR31729_i), EC 1.1.1.42
   CO(2) + 2-oxoglutarate + NADPH <=> NADP(+) + isocitrate(3-)  (intracellular)
   Genes: Lbys_3113
   KEGG R00267

12. trypanathione:NADP+ oxidoreductase (MNXR15452_i), EC 1.8.1.12
   H(+) + trypanothione disulfide(1+) + NADPH <=> trypanothione(1+) + NADP(+)  (intracellular)
   Genes: Lbys_2162 or Lbys_2281
   KEGG R03821

13. 2'-deoxyribonucleoside-diphosphate:trypanothione-disulfide 2'-oxidoreductase (MNXR18054_i), EC 1.17.4.1
   H2O + 2'-deoxyribonucleoside diphosphate + trypanothione disulfide(1+) <=> trypanothione(1+) + ribonucleoside diphosphate  (intracellular)
   Genes: Lbys_2162 or Lbys_2281
   KEGG R08364

14. trypanothione:hydroperoxide oxidoreductase (MNXR60754_i), EC 1.11.1.15
   H2O + trypanothione disulfide(1+) + a primary alcohol <=> trypanothione(1+) + alkyl hydroperoxide  (intracellular)
   Genes: Lbys_2162 or Lbys_2281
   KEGG R08362

15. 2'-deoxyribonucleoside-diphosphate:tryparedoxin-disulfide 2'-oxidoreductase (MNXR18053_i), EC 1.17.4.1
   H2O + 2'-deoxyribonucleoside diphosphate + Tryparedoxin disulfide <=> ribonucleoside diphosphate + Tryparedoxin  (intracellular)
   Genes: Lbys_2162 or Lbys_2281
   KEGG R08363

16. 6-phospho-D-gluconate:NADP+ 2-oxidoreductase (MNXR4191_i), EC 1.1.1.43
   H(+) + 6-phospho-2-dehydro-D-gluconate(3-) + NADPH <=> 6-phosphonatooxy-D-gluconate + NADP(+)  (intracellular)
   Genes: MetaCyc_GHFA_2746_MONOMER
   KEGG R02034